A KEGG organism pathway
Organism: Xanthomonas oryzae pv. oryzae PXO99A (Prokaryotes > Bacteria > other Gammaproteobacteria > Xanthomonas)
Projected from a reference pathway through KEGG orthologs, so not all of it need apply to this organism.

Reaction sequence 1:
1) L-Glutamate => L-Glutamyl-tRNA(Glu). tRNA(Glu) + L-Glutamate + ATP <=> L-Glutamyl-tRNA(Glu) + Diphosphate + AMP (R05578, EC 6.1.1.17). Catalysed by glutamyl-tRNA synthetase: gltX (PXO_04820).
2) L-Glutamyl-tRNA(Glu) => (S)-4-Amino-5-oxopentanoate. L-Glutamyl-tRNA(Glu) + NADPH + H+ <=> (S)-4-Amino-5-oxopentanoate + tRNA(Glu) + NADP+ (R04109, EC 1.2.1.70). Catalysed by glutamyl-tRNA reductase: hemA (PXO_04547).
3) (S)-4-Amino-5-oxopentanoate => 5-Aminolevulinate. 5-Aminolevulinate <=> (S)-4-Amino-5-oxopentanoate (R02272, EC 5.4.3.8). Catalysed by glutamate-1-semialdehyde 2,1-aminomutase: hemL (PXO_02277).
4) 5-Aminolevulinate => Porphobilinogen. 2 5-Aminolevulinate <=> Porphobilinogen + 2 H2O (R00036, EC 4.2.1.24). Catalysed by porphobilinogen synthase: hemB (PXO_02814).
5) Porphobilinogen => Hydroxymethylbilane. 4 Porphobilinogen + H2O <=> Hydroxymethylbilane + 4 Ammonia (R00084, EC 2.5.1.61). Catalysed by hydroxymethylbilane synthase: hemC (PXO_04137).
6) Hydroxymethylbilane => Uroporphyrinogen III. Hydroxymethylbilane <=> Uroporphyrinogen III + H2O (R03165, EC 4.2.1.75). Catalysed by uroporphyrinogen-III synthase: hemD (PXO_04233).
7) Uroporphyrinogen III => Coproporphyrinogen III. Uroporphyrinogen III <=> Coproporphyrinogen III + 4 CO2 (R03197, EC 4.1.1.37). Catalysed by uroporphyrinogen decarboxylase: hemE (PXO_02179).
8) Coproporphyrinogen III => Protoporphyrinogen IX. Coproporphyrinogen III + Oxygen <=> Protoporphyrinogen IX + 2 CO2 + 2 H2O (R03220, EC 1.3.3.3). Catalysed by coproporphyrinogen III oxidase: hemF (PXO_03935).
9) Protoporphyrinogen IX => Protoporphyrin. Protoporphyrinogen IX + 3 Acceptor <=> Protoporphyrin + 3 Reduced acceptor (R12605, EC 1.3.99.-). Catalysed by protoporphyrinogen IX oxidase: PXO_01813.
10) Protoporphyrin => Heme. Protoporphyrin + Fe2+ <=> Heme + 2 H+ (R00310, EC 4.98.1.1). Catalysed by protoporphyrin/coproporphyrin ferrochelatase: hemH (PXO_03842).

Reaction sequence 2:
1) L-Glutamyl-tRNA(Glu) => (S)-4-Amino-5-oxopentanoate. Reaction R04109 (hemA), as in step 2 of reaction sequence 1.
2) (S)-4-Amino-5-oxopentanoate => 5-Aminolevulinate. Reaction R02272 (hemL), as in step 3 of reaction sequence 1.
3) 5-Aminolevulinate => Porphobilinogen. Reaction R00036 (hemB), as in step 4 of reaction sequence 1.
4) Porphobilinogen => Hydroxymethylbilane. Reaction R00084 (hemC), as in step 5 of reaction sequence 1.
5) Hydroxymethylbilane => Uroporphyrinogen III. Reaction R03165 (hemD), as in step 6 of reaction sequence 1.
6) Uroporphyrinogen III => Precorrin 2. 2 S-Adenosyl-L-methionine + Uroporphyrinogen III <=> 2 S-Adenosyl-L-homocysteine + Precorrin 2 (R03194, EC 2.1.1.107). Catalysed by uroporphyrin-III C-methyltransferase / precorrin-2 dehydrogenase / sirohydrochlorin ferrochelatase: PXO_02124; uroporphyrin-III C-methyltransferase: PXO_04232.
7) Precorrin 2 => Sirohydrochlorin. Precorrin 2 + NAD+ <=> Sirohydrochlorin + NADH + H+ (R03947, EC 1.3.1.76). Catalysed by uroporphyrin-III C-methyltransferase / precorrin-2 dehydrogenase / sirohydrochlorin ferrochelatase: PXO_02124; precorrin-2 dehydrogenase: PXO_01486.
8) Sirohydrochlorin => Siroheme. Siroheme + 2 H+ <=> Fe2+ + Sirohydrochlorin (R02864, EC 4.99.1.4). Catalysed by uroporphyrin-III C-methyltransferase / precorrin-2 dehydrogenase / sirohydrochlorin ferrochelatase: PXO_02124.

Reaction sequence 3 (genes listed for only part of it):
1) Cob(II)yrinate a,c diamide => Adenosyl cobyrinate a,c diamide. 2 ATP + 2 Cob(II)yrinate a,c diamide + [Reduced NADPH---hemoprotein reductase] <=> 2 Triphosphate + 2 Adenosyl cobyrinate a,c diamide + [Oxidized NADPH---hemoprotein reductase] (R12184, EC 2.5.1.17). Catalysed by cob(I)alamin adenosyltransferase: PXO_04640; cob(I)alamin adenosyltransferase: cobO (PXO_02140).
2) Adenosyl cobyrinate a,c diamide => Adenosyl cobyrinate hexaamide. Reaction R05225. No gene is listed for this step.
3) Adenosyl cobyrinate hexaamide => Adenosyl cobinamide. Reaction R07302. No gene is listed for this step.
4) Adenosyl cobinamide => Adenosyl cobinamide phosphate. Adenosyl cobinamide + ATP <=> Adenosyl cobinamide phosphate + ADP (R05221, EC 2.7.1.156). Catalysed by adenosylcobinamide kinase / adenosylcobinamide-phosphate guanylyltransferase: cobU (PXO_05703). Alternatively: Adenosyl cobinamide + GTP <=> Adenosyl cobinamide phosphate + GDP (R06558, EC 2.7.1.156). Catalysed by adenosylcobinamide kinase / adenosylcobinamide-phosphate guanylyltransferase: cobU.
5) Adenosyl cobinamide phosphate => Adenosine-GDP-cobinamide. Adenosyl cobinamide phosphate + GTP <=> Adenosine-GDP-cobinamide + Diphosphate (R05222, EC 2.7.7.62). Catalysed by adenosylcobinamide kinase / adenosylcobinamide-phosphate guanylyltransferase: cobU.
6) New starting compound: Dimethylbenzimidazole => N1-(5-Phospho-alpha-D-ribosyl)-5,6-dimethylbenzimidazole. Nicotinate D-ribonucleotide + Dimethylbenzimidazole <=> Nicotinate + N1-(5-Phospho-alpha-D-ribosyl)-5,6-dimethylbenzimidazole + H+ (R04148, EC 2.4.2.21). Catalysed by nicotinate-nucleotide--dimethylbenzimidazole phosphoribosyltransferase: PXO_01924.
7) N1-(5-Phospho-alpha-D-ribosyl)-5,6-dimethylbenzimidazole => alpha-Ribazole. N1-(5-Phospho-alpha-D-ribosyl)-5,6-dimethylbenzimidazole + H2O <=> alpha-Ribazole + Orthophosphate (R04594, EC 3.1.3.73). Catalysed by alpha-ribazole phosphatase: PXO_01925.
8) Adenosine-GDP-cobinamide + alpha-Ribazole => Cobamide coenzyme. Cobamide coenzyme + GMP <=> Adenosine-GDP-cobinamide + alpha-Ribazole (R05223, EC 2.7.8.26). Catalysed by adenosylcobinamide-GDP ribazoletransferase: cobS (PXO_01926).

Further reactions:
Coproporphyrin III => Fe-coproporphyrin III. Fe-coproporphyrin III + 2 H+ <=> Coproporphyrin III + Fe2+ (R11329, EC 4.99.1.9). Catalysed by protoporphyrin/coproporphyrin ferrochelatase: hemH.
Cob(I)yrinate a,c diamide => Adenosyl cobyrinate a,c diamide. Cob(I)yrinate a,c diamide + ATP <=> Adenosyl cobyrinate a,c diamide + Triphosphate (R05220, EC 2.5.1.17). Catalysed by cob(I)alamin adenosyltransferase: PXO_04640; cob(I)alamin adenosyltransferase: cobO.
Uroporphyrinogen I => Coproporphyrinogen I. Uroporphyrinogen I <=> Coproporphyrinogen I + 4 CO2 (R04972, EC 4.1.1.37). Catalysed by uroporphyrinogen decarboxylase: hemE.
13(1)-Oxo-magnesium-protoporphyrin IX 13-monomethyl ester => Divinylprotochlorophyllide. 13(1)-Oxo-magnesium-protoporphyrin IX 13-monomethyl ester + S-Adenosyl-L-methionine <=> Divinylprotochlorophyllide + 5'-Deoxyadenosine + L-Methionine (R06270, EC 1.21.98.3). Catalysed by anaerobic magnesium-protoporphyrin IX monomethyl ester cyclase: PXO_00191.
13(1)-Hydroxy-magnesium-protoporphyrin IX 13-monomethyl ester => 13(1)-Oxo-magnesium-protoporphyrin IX 13-monomethyl ester. 13(1)-Hydroxy-magnesium-protoporphyrin IX 13-monomethyl ester + S-Adenosyl-L-methionine <=> 13(1)-Oxo-magnesium-protoporphyrin IX 13-monomethyl ester + 5'-Deoxyadenosine + L-Methionine (R06269, EC 1.21.98.3). Catalysed by anaerobic magnesium-protoporphyrin IX monomethyl ester cyclase: PXO_00191.
Magnesium protoporphyrin monomethyl ester => 13(1)-Hydroxy-magnesium-protoporphyrin IX 13-monomethyl ester. Magnesium protoporphyrin monomethyl ester + S-Adenosyl-L-methionine + H2O <=> 13(1)-Hydroxy-magnesium-protoporphyrin IX 13-monomethyl ester + 5'-Deoxyadenosine + L-Methionine (R06268, EC 1.21.98.3). Catalysed by anaerobic magnesium-protoporphyrin IX monomethyl ester cyclase: PXO_00191.
Fe2+ => Fe3+. Oxygen + 4 Fe2+ + 4 H+ <=> 4 Fe3+ + 2 H2O (R00078, EC 1.16.3.1). Catalysed by bacterioferritin: PXO_02642, bfr (PXO_01151), bfr (PXO_04013).
Heme => Heme O. Heme + H2O + trans,trans-Farnesyl diphosphate <=> Heme O + Diphosphate (R07411, EC 2.5.1.141). Catalysed by heme o synthase: cyoE (PXO_04028).
Heme O => Heme A. Heme O + H2O + 2 Acceptor <=> Heme A + 2 Reduced acceptor (R07412, EC 1.17.99.9). Catalysed by heme a synthase: PXO_04027.
Cob(I)alamin => Cobamide coenzyme. ATP + Cob(I)alamin <=> Triphosphate + Cobamide coenzyme (R01492, EC 2.5.1.17). Catalysed by cob(I)alamin adenosyltransferase: PXO_04640; cob(I)alamin adenosyltransferase: cobO.
Cobinamide => Adenosyl cobinamide. ATP + Cobinamide <=> Triphosphate + Adenosyl cobinamide (R07268, EC 2.5.1.17). Catalysed by cob(I)alamin adenosyltransferase: PXO_04640; cob(I)alamin adenosyltransferase: cobO.

Name of this pathway: Porphyrin metabolism - Xanthomonas oryzae pv. oryzae PXO99A
KEGG pathway xop00860
Class: Metabolism > Metabolism of cofactors and vitamins

Porphyrins are a group of chemical compounds with the backbone ring structure consisting of four linked pyrrole units. Metal complexes of porphyrins, as well as those of corrinoids with the one-carbon shorter ring structure, play important biological roles. They include iron-containing heme, magnesium-containing chlorophyll, nickel-containing coenzyme F430 and cobalt-containing cobamide (such as vitamin B12 coenzyme) as shown in this map.

Modules complete in this genome:
Heme biosynthesis, plants and bacteria, glutamate => heme (M00121)
Siroheme biosynthesis, glutamyl-tRNA => siroheme (M00846)
